AGORA2 Lactobacillus plantarum subsp plantarum ST III: Respiration
Organism: Lactobacillus plantarum subsp plantarum ST III
13 reactions and 22 genes.
Reactions are grouped by the subsystem they have in other AGORA2 strains.

reaction | equation | compartment | EC | gene rule | PMID
ATPS4: ATP synthase (four protons for one ATP) | ADP [cytoplasm] + 4 proton [extracellular] + hydrogenphosphate [cytoplasm] => ATP [cytoplasm] + Water [cytoplasm] + 3 proton [cytoplasm] | several | 3.6.3.14 | LPST_RS09920 and unknown genes and LPST_RS09925 and (C7M33_RS01460 or LPST_RS09905) and LPST_RS09915 and unknown genes and LPST_RS09910 | -
CYTBD: cytochrome oxidase bd (ubiquinol-8: 2 protons) | 2 proton [cytoplasm] + 0.5 O2 [cytoplasm] + Ubiquinol-8 [cytoplasm] => Water [cytoplasm] + 2 proton [extracellular] + Ubiquinone-8 [cytoplasm] | several | 1.10.3.14 | 889932.4.917_17.peg or 889932.4.918_19.peg | -
FE2DH: Fe2 NAD oxidoreductase | 2 Fe2+ + proton + Nicotinamide adenine dinucleotide <=> 2 Fe3+ + Nicotinamide adenine dinucleotide - reduced | cytoplasm | - | LPST_RS14120 or LPST_RS12930 | -
FLVRx: flavin reductase (NAD) | proton + Nicotinamide adenine dinucleotide - reduced + Riboflavin => Nicotinamide adenine dinucleotide + Reduced riboflavin | cytoplasm | 1.5.1.36, 1.5.1.41 | LPST_RS06400 | -
FRDOr: ferredoxin oxidoreductase | Reduced ferredoxin + Nicotinamide adenine dinucleotide phosphate <=> Oxidized ferredoxin + proton + Nicotinamide adenine dinucleotide phosphate - reduced | cytoplasm | 1.18.1.2 | C7M33_RS02015 | -
HYD1: hydrogenase (ubiquinone-8: 2 protons) | Hydrogen [cytoplasm] + 2 proton [cytoplasm] + Ubiquinone-8 [cytoplasm] => 2 proton [extracellular] + Ubiquinol-8 [cytoplasm] | several | 1.12.99.6 | unknown gene and (LPST_RS04510 or C7M33_RS10935) and unknown genes | -
NADH5: NADH dehydrogenase (ubiquinone-8 ) | proton + Nicotinamide adenine dinucleotide - reduced + Ubiquinone-8 => Nicotinamide adenine dinucleotide + Ubiquinol-8 | cytoplasm | 1.6.5.3 | WP_003644094.1 or LPST_RS02955 or WP_011100962.1 or LPST_RS01295 | -
NADH6: NADH dehydrogenase (ubiquinone-8 & 3.5 protons) | 4.5 proton [cytoplasm] + Nicotinamide adenine dinucleotide - reduced [cytoplasm] + Ubiquinone-8 [cytoplasm] => 3.5 proton [extracellular] + Nicotinamide adenine dinucleotide [cytoplasm] + Ubiquinol-8 [cytoplasm] | several | 1.6.5.3 | C7M33_RS05355 or WP_013355593.1 or WP_003646086.1 or WP_003641013.1 | -
NADH8: NADH dehydrogenase (demethylmenaquinone-8 & 2.8 protons) | 2-Demethylmenaquinone 8 [cytoplasm] + 3.8 proton [cytoplasm] + Nicotinamide adenine dinucleotide - reduced [cytoplasm] => 2-Demethylmenaquinol 8 [cytoplasm] + 2.8 proton [extracellular] + Nicotinamide adenine dinucleotide [cytoplasm] | several | 1.6.5.3 | WP_003641013.1 or WP_003646086.1 or WP_013355593.1 or C7M33_RS05355 | -
NADH9: NADH dehydrogenase (demethylmenaquinone-8 & 0 protons) | 2-Demethylmenaquinone 8 + proton + Nicotinamide adenine dinucleotide - reduced => 2-Demethylmenaquinol 8 + Nicotinamide adenine dinucleotide | cytoplasm | 1.6.5.3 | WP_011100962.1 or LPST_RS02955 or LPST_RS01295 or WP_003644094.1 | -
CYTBD2: cytochrome oxidase bd (menaquinol-8: 2 protons) | 2 proton [cytoplasm] + Menaquinol 8 [cytoplasm] + 0.5 O2 [cytoplasm] => Water [cytoplasm] + 2 proton [extracellular] + Menaquinone 8 [cytoplasm] | several | 1.10.3.12 | 889932.4.917_17.peg or 889932.4.918_19.peg | -
NADH10: NADH dehydrogenase (menaquinone-8 & 0 protons) | proton + Menaquinone 8 + Nicotinamide adenine dinucleotide - reduced => Menaquinol 8 + Nicotinamide adenine dinucleotide | cytoplasm | 1.6.5.3 | LPST_RS02955 or WP_011100962.1 or LPST_RS01295 or WP_003644094.1 | -
NADH7: NADH dehydrogenase (menaquinone-8 & 2 protons) | 3 proton [cytoplasm] + Menaquinone 8 [cytoplasm] + Nicotinamide adenine dinucleotide - reduced [cytoplasm] => 2 proton [extracellular] + Menaquinol 8 [cytoplasm] + Nicotinamide adenine dinucleotide [cytoplasm] | several | 1.6.5.3 | C7M33_RS05355 or WP_003641013.1 or WP_003646086.1 or WP_013355593.1 | -